A KEGG organism pathway
Organism: Corynebacterium breve (Prokaryotes > Bacteria > Actinomycetota > Corynebacterium)
Projected from a reference pathway through KEGG orthologs, so not all of it need apply to this organism.

## Reaction sequence 1
1. Acetyl-[acyl-carrier protein] + Malonyl-[acyl-carrier protein] => Acetoacetyl-[acp]. Acetyl-[acyl-carrier protein] + Malonyl-[acyl-carrier protein] <=> Acetoacetyl-[acp] + CO2 + Acyl-carrier protein (R04355, EC 2.3.1.-). Catalysed by fatty acid synthase, bacteria type: QP027_00925, QP027_08970.
2. Acetoacetyl-[acp] => (3R)-3-Hydroxybutanoyl-[acyl-carrier protein]. (3R)-3-Hydroxybutanoyl-[acyl-carrier protein] + NADP+ <=> Acetoacetyl-[acp] + NADPH + H+ (R04533, EC 1.1.1.100, 2.3.1.-). Catalysed by 3-oxoacyl-[acyl-carrier protein] reductase: QP027_11310; fatty acid synthase, bacteria type: QP027_00925, QP027_08970.
3. (3R)-3-Hydroxybutanoyl-[acyl-carrier protein] => But-2-enoyl-[acyl-carrier protein]. (3R)-3-Hydroxybutanoyl-[acyl-carrier protein] <=> But-2-enoyl-[acyl-carrier protein] + H2O (R04428, EC 2.3.1.-). Catalysed by fatty acid synthase, bacteria type: QP027_00925, QP027_08970.
4. But-2-enoyl-[acyl-carrier protein] => Butyryl-[acp]. Butyryl-[acp] + NAD+ <=> But-2-enoyl-[acyl-carrier protein] + NADH + H+ (R04429, EC 2.3.1.-). Catalysed by fatty acid synthase, bacteria type: QP027_00925, QP027_08970.
5. Butyryl-[acp] + Malonyl-[acyl-carrier protein] => 3-Oxohexanoyl-[acp]. Butyryl-[acp] + Malonyl-[acyl-carrier protein] <=> 3-Oxohexanoyl-[acp] + CO2 + Acyl-carrier protein (R04952, EC 2.3.1.-). Catalysed by fatty acid synthase, bacteria type: QP027_00925, QP027_08970.
6. 3-Oxohexanoyl-[acp] => (3R)-3-Hydroxyhexanoyl-[acyl-carrier protein]. (3R)-3-Hydroxyhexanoyl-[acyl-carrier protein] + NADP+ <=> 3-Oxohexanoyl-[acp] + NADPH + H+ (R04953, EC 1.1.1.100, 2.3.1.-). Catalysed by 3-oxoacyl-[acyl-carrier protein] reductase: QP027_11310; fatty acid synthase, bacteria type: QP027_00925, QP027_08970.
7. (3R)-3-Hydroxyhexanoyl-[acyl-carrier protein] => trans-Hex-2-enoyl-[acp]. (3R)-3-Hydroxyhexanoyl-[acyl-carrier protein] <=> trans-Hex-2-enoyl-[acp] + H2O (R04954, EC 2.3.1.-). Catalysed by fatty acid synthase, bacteria type: QP027_00925, QP027_08970.
8. trans-Hex-2-enoyl-[acp] => Hexanoyl-[acp]. Hexanoyl-[acp] + NAD+ <=> trans-Hex-2-enoyl-[acp] + NADH + H+ (R04955, EC 2.3.1.-). Catalysed by fatty acid synthase, bacteria type: QP027_00925, QP027_08970.
9. Hexanoyl-[acp] + Malonyl-[acyl-carrier protein] => 3-Oxooctanoyl-[acp]. Hexanoyl-[acp] + Malonyl-[acyl-carrier protein] <=> 3-Oxooctanoyl-[acp] + CO2 + Acyl-carrier protein (R04957, EC 2.3.1.-). Catalysed by fatty acid synthase, bacteria type: QP027_00925, QP027_08970.
10. 3-Oxooctanoyl-[acp] => (3R)-3-Hydroxyoctanoyl-[acyl-carrier protein]. (3R)-3-Hydroxyoctanoyl-[acyl-carrier protein] + NADP+ <=> 3-Oxooctanoyl-[acp] + NADPH + H+ (R04536, EC 1.1.1.100, 2.3.1.-). Catalysed by 3-oxoacyl-[acyl-carrier protein] reductase: QP027_11310; fatty acid synthase, bacteria type: QP027_00925, QP027_08970.
11. (3R)-3-Hydroxyoctanoyl-[acyl-carrier protein] => trans-Oct-2-enoyl-[acp]. (3R)-3-Hydroxyoctanoyl-[acyl-carrier protein] <=> trans-Oct-2-enoyl-[acp] + H2O (R04537, EC 2.3.1.-). Catalysed by fatty acid synthase, bacteria type: QP027_00925, QP027_08970.
12. trans-Oct-2-enoyl-[acp] => Octanoyl-[acp]. Octanoyl-[acp] + NAD+ <=> trans-Oct-2-enoyl-[acp] + NADH + H+ (R04958, EC 2.3.1.-). Catalysed by fatty acid synthase, bacteria type: QP027_00925, QP027_08970.
13. Octanoyl-[acp] + Malonyl-[acyl-carrier protein] => 3-Oxodecanoyl-[acp]. Octanoyl-[acp] + Malonyl-[acyl-carrier protein] <=> 3-Oxodecanoyl-[acp] + CO2 + Acyl-carrier protein (R04960, EC 2.3.1.-). Catalysed by fatty acid synthase, bacteria type: QP027_00925, QP027_08970.
14. 3-Oxodecanoyl-[acp] => (3R)-3-Hydroxydecanoyl-[acyl-carrier protein]. (3R)-3-Hydroxydecanoyl-[acyl-carrier protein] + NADP+ <=> 3-Oxodecanoyl-[acp] + NADPH (R04534, EC 1.1.1.100, 2.3.1.-). Catalysed by 3-oxoacyl-[acyl-carrier protein] reductase: QP027_11310; fatty acid synthase, bacteria type: QP027_00925, QP027_08970.
15. (3R)-3-Hydroxydecanoyl-[acyl-carrier protein] => trans-Dec-2-enoyl-[acp]. (3R)-3-Hydroxydecanoyl-[acyl-carrier protein] <=> trans-Dec-2-enoyl-[acp] + H2O (R04535, EC 2.3.1.-). Catalysed by fatty acid synthase, bacteria type: QP027_00925, QP027_08970.
16. trans-Dec-2-enoyl-[acp] => Decanoyl-[acp]. Decanoyl-[acp] + NAD+ <=> trans-Dec-2-enoyl-[acp] + NADH + H+ (R04961, EC 2.3.1.-). Catalysed by fatty acid synthase, bacteria type: QP027_00925, QP027_08970.
17. Decanoyl-[acp] + Malonyl-[acyl-carrier protein] => 3-Oxododecanoyl-[acp]. Decanoyl-[acp] + Malonyl-[acyl-carrier protein] <=> 3-Oxododecanoyl-[acp] + CO2 + Acyl-carrier protein (R04963, EC 2.3.1.-). Catalysed by fatty acid synthase, bacteria type: QP027_00925, QP027_08970.
18. 3-Oxododecanoyl-[acp] => (3R)-3-Hydroxydodecanoyl-[acyl-carrier protein]. (3R)-3-Hydroxydodecanoyl-[acyl-carrier protein] + NADP+ <=> 3-Oxododecanoyl-[acp] + NADPH + H+ (R04964, EC 1.1.1.100, 2.3.1.-). Catalysed by 3-oxoacyl-[acyl-carrier protein] reductase: QP027_11310; fatty acid synthase, bacteria type: QP027_00925, QP027_08970.
19. (3R)-3-Hydroxydodecanoyl-[acyl-carrier protein] => trans-Dodec-2-enoyl-[acp]. (3R)-3-Hydroxydodecanoyl-[acyl-carrier protein] <=> trans-Dodec-2-enoyl-[acp] + H2O (R04965, EC 2.3.1.-). Catalysed by fatty acid synthase, bacteria type: QP027_00925, QP027_08970.
20. trans-Dodec-2-enoyl-[acp] => Dodecanoyl-[acyl-carrier protein]. Dodecanoyl-[acyl-carrier protein] + NAD+ <=> trans-Dodec-2-enoyl-[acp] + NADH + H+ (R04724, EC 2.3.1.-). Catalysed by fatty acid synthase, bacteria type: QP027_00925, QP027_08970.
21. Dodecanoyl-[acyl-carrier protein] + Malonyl-[acyl-carrier protein] => 3-Oxotetradecanoyl-[acp]. Dodecanoyl-[acyl-carrier protein] + Malonyl-[acyl-carrier protein] <=> 3-Oxotetradecanoyl-[acp] + CO2 + Acyl-carrier protein (R04726, EC 2.3.1.-). Catalysed by fatty acid synthase, bacteria type: QP027_00925, QP027_08970.
22. 3-Oxotetradecanoyl-[acp] => (3R)-3-Hydroxytetradecanoyl-[acyl-carrier protein]. (3R)-3-Hydroxytetradecanoyl-[acyl-carrier protein] + NADP+ <=> 3-Oxotetradecanoyl-[acp] + NADPH + H+ (R04566, EC 1.1.1.100, 2.3.1.-). Catalysed by 3-oxoacyl-[acyl-carrier protein] reductase: QP027_11310; fatty acid synthase, bacteria type: QP027_00925, QP027_08970.
23. (3R)-3-Hydroxytetradecanoyl-[acyl-carrier protein] => trans-Tetradec-2-enoyl-[acp]. (3R)-3-Hydroxytetradecanoyl-[acyl-carrier protein] <=> trans-Tetradec-2-enoyl-[acp] + H2O (R04568, EC 2.3.1.-). Catalysed by fatty acid synthase, bacteria type: QP027_00925, QP027_08970.
24. trans-Tetradec-2-enoyl-[acp] => Tetradecanoyl-[acp]. Tetradecanoyl-[acp] + NAD+ <=> trans-Tetradec-2-enoyl-[acp] + NADH + H+ (R04966, EC 2.3.1.-). Catalysed by fatty acid synthase, bacteria type: QP027_00925, QP027_08970.
25. Tetradecanoyl-[acp] + Malonyl-[acyl-carrier protein] => 3-Oxohexadecanoyl-[acp]. Tetradecanoyl-[acp] + Malonyl-[acyl-carrier protein] <=> 3-Oxohexadecanoyl-[acp] + CO2 + Acyl-carrier protein (R04968, EC 2.3.1.-). Catalysed by fatty acid synthase, bacteria type: QP027_00925, QP027_08970.
26. 3-Oxohexadecanoyl-[acp] => (3R)-3-Hydroxypalmitoyl-[acyl-carrier protein]. (3R)-3-Hydroxypalmitoyl-[acyl-carrier protein] + NADP+ <=> 3-Oxohexadecanoyl-[acp] + NADPH + H+ (R04543, EC 1.1.1.100, 2.3.1.-). Catalysed by 3-oxoacyl-[acyl-carrier protein] reductase: QP027_11310; fatty acid synthase, bacteria type: QP027_00925, QP027_08970.
27. (3R)-3-Hydroxypalmitoyl-[acyl-carrier protein] => trans-Hexadec-2-enoyl-[acp]. (3R)-3-Hydroxypalmitoyl-[acyl-carrier protein] <=> trans-Hexadec-2-enoyl-[acp] + H2O (R04544, EC 2.3.1.-). Catalysed by fatty acid synthase, bacteria type: QP027_00925, QP027_08970.
28. trans-Hexadec-2-enoyl-[acp] => Hexadecanoyl-[acp]. Hexadecanoyl-[acp] + NAD+ <=> trans-Hexadec-2-enoyl-[acp] + NADH + H+ (R04969, EC 2.3.1.-). Catalysed by fatty acid synthase, bacteria type: QP027_00925, QP027_08970.

## Reaction sequence 2
1. Acetyl-CoA => Malonyl-CoA. ATP + Acetyl-CoA + HCO3- <=> ADP + Orthophosphate + Malonyl-CoA (R00742, EC 6.4.1.2). Catalysed by acetyl-CoA/propionyl-CoA/long-chain acyl-CoA carboxylase, biotin carboxylase, biotin carboxyl carrier protein: QP027_02125, QP027_03055.
2. Malonyl-CoA => Malonyl-[acyl-carrier protein]. Malonyl-CoA + Acyl-carrier protein <=> CoA + Malonyl-[acyl-carrier protein] (R01626, EC 2.3.1.-). Catalysed by fatty acid synthase, bacteria type: QP027_00925, QP027_08970.
3. From the substrate of step 1: Acetyl-CoA => Acetyl-[acyl-carrier protein]. Acetyl-CoA + Acyl-carrier protein <=> CoA + Acetyl-[acyl-carrier protein] (R01624, EC 2.3.1.-). Catalysed by fatty acid synthase, bacteria type: QP027_00925, QP027_08970.
4. Acetyl-[acyl-carrier protein] + Malonyl-[acyl-carrier protein] => Acetoacetyl-[acp]. Reaction R04355 (QP027_00925, QP027_08970), as in step 1 of reaction sequence 1.

## Further reactions
* Palmitoyl-CoA => trans-Hexadec-2-enoyl-CoA. Palmitoyl-CoA + FAD <=> trans-Hexadec-2-enoyl-CoA + FADH2 (R01279, EC 1.3.3.6). Catalysed by acyl-CoA oxidase: QP027_11295.
* (S)-3-Hydroxyhexadecanoyl-CoA <=> 3-Oxopalmitoyl-CoA. (S)-3-Hydroxyhexadecanoyl-CoA + NAD+ <=> 3-Oxopalmitoyl-CoA + NADH + H+ (R04737, EC 1.1.1.35). Catalysed by 3-hydroxyacyl-CoA dehydrogenase: QP027_11145.
* Tetradecanoyl-CoA => trans-Tetradec-2-enoyl-CoA. Tetradecanoyl-CoA + FAD <=> trans-Tetradec-2-enoyl-CoA + FADH2 (R03990, EC 1.3.3.6). Catalysed by acyl-CoA oxidase: QP027_11295.
* (S)-3-Hydroxytetradecanoyl-CoA <=> 3-Oxotetradecanoyl-CoA. (S)-3-Hydroxytetradecanoyl-CoA + NAD+ <=> 3-Oxotetradecanoyl-CoA + NADH (R04739, EC 1.1.1.35). Catalysed by 3-hydroxyacyl-CoA dehydrogenase: QP027_11145.
* Lauroyl-CoA => 2-trans-Dodecenoyl-CoA. Lauroyl-CoA + FAD <=> 2-trans-Dodecenoyl-CoA + FADH2 (R03857, EC 1.3.3.6). Catalysed by acyl-CoA oxidase: QP027_11295.
* (S)-3-Hydroxydodecanoyl-CoA <=> 3-Oxododecanoyl-CoA. (S)-3-Hydroxydodecanoyl-CoA + NAD+ <=> 3-Oxododecanoyl-CoA + NADH + H+ (R04741, EC 1.1.1.35). Catalysed by 3-hydroxyacyl-CoA dehydrogenase: QP027_11145.
* Decanoyl-CoA => trans-Dec-2-enoyl-CoA. Decanoyl-CoA + FAD <=> trans-Dec-2-enoyl-CoA + FADH2 (R04754, EC 1.3.3.6). Catalysed by acyl-CoA oxidase: QP027_11295.
* (S)-Hydroxydecanoyl-CoA <=> 3-Oxodecanoyl-CoA. (S)-Hydroxydecanoyl-CoA + NAD+ <=> 3-Oxodecanoyl-CoA + NADH + H+ (R04743, EC 1.1.1.35). Catalysed by 3-hydroxyacyl-CoA dehydrogenase: QP027_11145.
* Octanoyl-CoA => trans-Oct-2-enoyl-CoA. Octanoyl-CoA + FAD <=> trans-Oct-2-enoyl-CoA + FADH2 (R03777, EC 1.3.3.6). Catalysed by acyl-CoA oxidase: QP027_11295.
* (S)-3-Hydroxyoctanoyl-CoA <=> 3-Oxooctanoyl-CoA. (S)-3-Hydroxyoctanoyl-CoA + NAD+ <=> 3-Oxooctanoyl-CoA + NADH + H+ (R04745, EC 1.1.1.35). Catalysed by 3-hydroxyacyl-CoA dehydrogenase: QP027_11145.
* Hexanoyl-CoA => trans-Hex-2-enoyl-CoA. Hexanoyl-CoA + FAD <=> trans-Hex-2-enoyl-CoA + FADH2 (R04751, EC 1.3.3.6). Catalysed by acyl-CoA oxidase: QP027_11295.
* (S)-Hydroxyhexanoyl-CoA <=> 3-Oxohexanoyl-CoA. (S)-Hydroxyhexanoyl-CoA + NAD+ <=> 3-Oxohexanoyl-CoA + NADH + H+ (R04748, EC 1.1.1.35). Catalysed by 3-hydroxyacyl-CoA dehydrogenase: QP027_11145.
* 3-Oxohexanoyl-CoA <=> Butanoyl-CoA + Acetyl-CoA. Acetyl-CoA + Butanoyl-CoA <=> CoA + 3-Oxohexanoyl-CoA (R01177, EC 2.3.1.9). Catalysed by acetyl-CoA C-acetyltransferase: QP027_03090, QP027_08625, QP027_11140, QP027_11305.
* Butanoyl-CoA <=> Crotonoyl-CoA. Butanoyl-CoA + FAD <=> FADH2 + Crotonoyl-CoA (R01175, EC 1.3.3.6). Catalysed by acyl-CoA oxidase: QP027_11295.
* (S)-3-Hydroxybutanoyl-CoA <=> Acetoacetyl-CoA. (S)-3-Hydroxybutanoyl-CoA + NAD+ <=> Acetoacetyl-CoA + NADH + H+ (R01975, EC 1.1.1.35). Catalysed by 3-hydroxyacyl-CoA dehydrogenase: QP027_11145.
* Acetoacetyl-CoA <=> Acetyl-CoA. 2 Acetyl-CoA <=> CoA + Acetoacetyl-CoA (R00238, EC 2.3.1.9). Catalysed by acetyl-CoA C-acetyltransferase: QP027_03090, QP027_08625, QP027_11140, QP027_11305.
* (6Z,9Z,12Z,15Z,18Z,21Z)-Tetracosahexaenoyl-CoA => (2E,6Z,9Z,12Z,15Z,18Z,21Z)-Tetracosaheptaenoyl-CoA. (6Z,9Z,12Z,15Z,18Z,21Z)-Tetracosahexaenoyl-CoA + Oxygen <=> (2E,6Z,9Z,12Z,15Z,18Z,21Z)-Tetracosaheptaenoyl-CoA + Hydrogen peroxide (R07934, EC 1.3.3.6). Catalysed by acyl-CoA oxidase: QP027_11295.
* (6Z,9Z,12Z,15Z,18Z)-Tetracosapentaenoyl-CoA => (2E,6Z,9Z,12Z,15Z,18Z)-Tetracosahexaenoyl-CoA. (6Z,9Z,12Z,15Z,18Z)-Tetracosapentaenoyl-CoA + Oxygen <=> (2E,6Z,9Z,12Z,15Z,18Z)-Tetracosahexaenoyl-CoA + Hydrogen peroxide (R07950, EC 1.3.3.6). Catalysed by acyl-CoA oxidase: QP027_11295.
* Hexadecanoic acid => Palmitoyl-CoA. ATP + Hexadecanoic acid + CoA <=> AMP + Palmitoyl-CoA + Diphosphate (R01280, EC 6.2.1.3). Catalysed by long-chain-fatty-acid---CoA ligase: QP027_00945, QP027_00950, QP027_08185.
* Hexadecanoyl-[acp] => 3-Oxostearoyl-[acp]. Hexadecanoyl-[acp] + Malonyl-[acyl-carrier protein] <=> 3-Oxostearoyl-[acp] + Acyl-carrier protein + CO2 (R07762, EC 2.3.1.-). Catalysed by fatty acid synthase, bacteria type: QP027_00925, QP027_08970.
* 3-Oxostearoyl-[acp] => (3R)-3-Hydroxyoctadecanoyl-[acyl-carrier protein]. 3-Oxostearoyl-[acp] + NADPH + H+ <=> (3R)-3-Hydroxyoctadecanoyl-[acyl-carrier protein] + NADP+ (R07763, EC 1.1.1.100, 2.3.1.-). Catalysed by 3-oxoacyl-[acyl-carrier protein] reductase: QP027_11310; fatty acid synthase, bacteria type: QP027_00925, QP027_08970.
* (3R)-3-Hydroxyoctadecanoyl-[acyl-carrier protein] => (2E)-Octadecenoyl-[acp]. (3R)-3-Hydroxyoctadecanoyl-[acyl-carrier protein] <=> (2E)-Octadecenoyl-[acp] + H2O (R07764, EC 2.3.1.-). Catalysed by fatty acid synthase, bacteria type: QP027_00925, QP027_08970.
* (2E)-Octadecenoyl-[acp] => Octadecanoyl-[acyl-carrier protein]. (2E)-Octadecenoyl-[acp] + NADH + H+ <=> Octadecanoyl-[acyl-carrier protein] + NAD+ (R07765, EC 2.3.1.-). Catalysed by fatty acid synthase, bacteria type: QP027_00925, QP027_08970.
* Hexadecanoyl-[acp] => Palmitoyl-CoA. Hexadecanoyl-[acp] + CoA <=> Palmitoyl-CoA + Acyl-carrier protein (R10700, EC 2.3.1.-). Catalysed by fatty acid synthase, bacteria type: QP027_00925, QP027_08970.

This pathway is Fatty acid metabolism - Corynebacterium breve.
KEGG pathway cbre01212
Class: Pathway map

## Modules complete in this genome
* beta-Oxidation, acyl-CoA synthesis (M00086)
* Fatty acid biosynthesis, elongation (M00083)
